Organism: Dysgonomonas gadei ATCC BAA-286
Category: Metabolite Pathway / Metabolic
Propagated by homology from SMP0653515

## Description
The metabolism of 1-Acyl-sn-glycero-3-phosphoethanolamine compounds represents a tightly coordinated sequence of biosynthetic and degradative processes that connect lipid metabolism with central carbon pathways such as glycolysis. The pathway typically begins with the formation of glycerol 3-phosphate, generated through the NADPH-dependent reduction of dihydroxyacetone phosphate (DHAP) by glycerol-3-phosphate dehydrogenase, linking the lipid pathway to glycolytic intermediates. This glycerol 3-phosphate then serves as a foundational scaffold for phospholipid biosynthesis. In the first acylation step, glycerol-3-phosphate acyltransferase transfers an acyl group from a corresponding acyl-CoA (such as lauroyl-, myristoyl-, or palmitoyl-CoA) to the sn-1 position, producing a lysophosphatidic acid (LysoPA) species. A second acyl chain, typically unsaturated, is added at the sn-2 position by 1-acylglycerol-3-phosphate O-acyltransferase, forming a fully acylated phosphatidic acid (PA). This PA is then activated by CDP-diglyceride synthetase using cytidine triphosphate (CTP) to yield CDP-diacylglycerol (CDP-DG), a key intermediate in the biosynthesis of phospholipids. Through the action of phosphatidylserine synthase, L-serine is incorporated to form phosphatidylserine (PS), which is subsequently decarboxylated by phosphatidylserine decarboxylase to produce phosphatidylethanolamine (PE). This PE can then undergo N-acylation of its ethanolamine headgroup, catalyzed by phospholipase A1, which transfers an additional acyl group (often saturated) from an acyl-CoA to form 1-Acyl-sn-glycero-3-phosphoethanolamine (N-acyl-PE). At this point, the N-acyl-PE molecule may function as a membrane-associated signaling or structural lipid. However, it can also be routed back into central metabolism. Glycerophosphoryl diester phosphodiesterase hydrolyzes the compound to yield 1-acyl-sn-glycerol 3-phosphate, ethanolamine, and a proton. The liberated ethanolamine is further catabolized by ethanolamine ammonia-lyase, which converts it into acetaldehyde and ammonia. Acetaldehyde is then oxidized by acetaldehyde dehydrogenase in the presence of NAD⁺ and Coenzyme A to form acetyl-CoA, a core metabolic intermediate that feeds directly into the TCA cycle or glycolysis via the acetyl-CoA.

Pathway: 2-Acyl-sn-glycero-3-phosphoethanolamine (N-C14:0) metabolism (SMP0679538)